# Cardiolipin Biosynthesis CL(18:2(9Z,12Z)/18:1(9Z)/18:2(9Z,11Z)/20:4(5Z,8Z,11Z,14Z)) (SMP0657360)

Organism: Rattus norvegicus
Category: Metabolite Pathway / Metabolic
Propagated by homology from SMP0217

## Description
Cardiolipin (CL) is an important component of the inner mitochondrial membrane where it constitutes about 20% of the total lipid composition. It is essential for the optimal function of numerous enzymes that are involved in mitochondrial energy metabolism (Wikipedia). Cardiolipin biosynthesis occurs mainly in the mitochondria, but there also exists an alternative synthesis route for CDP-diacylglycerol that takes place in the endoplasmic reticulum. This second route may supplement this pathway. All membrane-localized enzymes are coloured dark green in the image. First, dihydroxyacetone phosphate (or glycerone phosphate) from glycolysis is used by the cytosolic enzyme glycerol-3-phosphate dehydrogenase [NAD(+)] to synthesize sn-glycerol 3-phosphate. Second, the mitochondrial outer membrane enzyme glycerol-3-phosphate acyltransferase esterifies an acyl-group to the sn-1 position of sn-glycerol 3-phosphate to form 1-acyl-sn-glycerol 3-phosphate (lysophosphatidic acid or LPA). Third, the enzyme 1-acyl-sn-glycerol-3-phosphate acyltransferase converts LPA into phosphatidic acid (PA or 1,2-diacyl-sn-glycerol 3-phosphate) by esterifying an acyl-group to the sn-2 position of the glycerol backbone. PA is then transferred to the inner mitochondrial membrane to continue cardiolipin synthesis. Fourth, magnesium-dependent phosphatidate cytidylyltransferase catalyzes the conversion of PA into CDP-diacylglycerol. Fifth, CDP-diacylglycerol--glycerol-3-phosphate 3-phosphatidyltransferase synthesizes phosphatidylglycerophosphate (PGP). Sixth, phosphatidylglycerophosphatase and protein-tyrosine phosphatase dephosphorylates PGP to form phosphatidylglycerol (PG). Last, cardiolipin synthase catalyzes the synthesis of cardiolipin by transferring a phosphatidyl group from a second CDP-diacylglycerol to PG. It requires a divalent metal cation cofactor.

## References
PMID 15057822, PMID 22673903, PMID 15489334, PMID 15632090